Metabolic pathways - Sutcliffiella horikoshii (part 5 of 8)
KEGG pathway bhk01100
Organism: Sutcliffiella horikoshii (Prokaryotes > Bacteria > Bacilli > Sutcliffiella)
The steps and any description are KEGG's general ones. This genome's genes are matched to them by orthology.

De novo pyrimidine biosynthesis, glutamine (+ PRPP) => UMP (module M00051, partly present):
(1) L-Glutamine <=> Carbamoyl phosphate. 2 ATP + L-Glutamine + HCO3- + H2O <=> 2 ADP + Orthophosphate + L-Glutamate + Carbamoyl phosphate (R00575, EC 6.3.5.5). Catalysed by carbamoyl-phosphate synthase large subunit: B4U37_09615, B4U37_11320; carbamoyl-phosphate synthase small subunit: B4U37_09610, B4U37_11325.
(2) Carbamoyl phosphate <=> N-Carbamoyl-L-aspartate. Carbamoyl phosphate + L-Aspartate <=> Orthophosphate + N-Carbamoyl-L-aspartate (R01397, EC 2.1.3.2). Catalysed by aspartate carbamoyltransferase catalytic subunit: B4U37_09600.
(3) N-Carbamoyl-L-aspartate <=> (S)-Dihydroorotate. (S)-Dihydroorotate + H2O <=> N-Carbamoyl-L-aspartate (R01993, EC 3.5.2.3). Catalysed by dihydroorotase: B4U37_09605.
(4) (S)-Dihydroorotate <=> Orotate. (S)-Dihydroorotate + NAD+ <=> Orotate + H+ + NADH (R01869, EC 1.3.1.14). Catalysed by dihydroorotate dehydrogenase electron transfer subunit: B4U37_09620; dihydroorotate dehydrogenase (NAD+) catalytic subunit: B4U37_09625.
(5) Orotate + 5-Phospho-alpha-D-ribose 1-diphosphate <=> Orotidine 5'-phosphate. Orotidine 5'-phosphate + Diphosphate <=> Orotate + 5-Phospho-alpha-D-ribose 1-diphosphate (R01870, EC 2.4.2.10). Catalysed by orotate phosphoribosyltransferase: B4U37_09635.
(6) Orotidine 5'-phosphate <=> UMP. Orotidine 5'-phosphate <=> UMP + CO2 (R00965, EC 4.1.1.23). Catalysed by orotidine-5'-phosphate decarboxylase: B4U37_09630.

Tryptophan metabolism, tryptophan => kynurenine => 2-aminomuconate (module M00038, partly present):
(1) L-Tryptophan <=> L-Formylkynurenine. Reaction R00678 (B4U37_20900), as in step 1 of module M00912.
(2) L-Formylkynurenine <=> L-Kynurenine. Reaction R01959 (B4U37_07605, B4U37_20725), as in step 2 of module M00912.
(3) L-Kynurenine <=> 3-Hydroxy-L-kynurenine. Reaction R01960. No gene is listed for this step.
(4) 3-Hydroxy-L-kynurenine <=> 3-Hydroxyanthranilate. Reaction R02668 (B4U37_07600), as in step 4 of module M00912.
(5) 3-Hydroxyanthranilate <=> 2-Amino-3-carboxymuconate semialdehyde. Reaction R02665 (B4U37_13965), as in step 5 of module M00912.
(6) 2-Amino-3-carboxymuconate semialdehyde <=> 2-Aminomuconate semialdehyde. 2-Amino-3-carboxymuconate semialdehyde <=> 2-Aminomuconate semialdehyde + CO2 (R04323, EC 4.1.1.45). Catalysed by aminocarboxymuconate-semialdehyde decarboxylase: B4U37_13960.
(7) 2-Aminomuconate semialdehyde <=> 2-Aminomuconate. 2-Aminomuconate semialdehyde + NAD+ + H2O <=> 2-Aminomuconate + H+ + NADH (R03889, EC 1.2.1.32). Catalysed by aminomuconate-semialdehyde/2-hydroxymuconate-6-semialdehyde dehydrogenase: B4U37_13950.

Methylcitrate cycle (module M00982, partly present):
(1) Oxaloacetate + Propanoyl-CoA <=> 2-Methylcitrate. 2-Methylcitrate + CoA <=> Propanoyl-CoA + Oxaloacetate + H2O (R00931, EC 2.3.3.5). Catalysed by 2-methylcitrate synthase: B4U37_16615.
(2) 2-Methylcitrate <=> 2-Methyl-trans-aconitate. Reaction R11263. No gene is listed for this step.
(3) 2-Methyl-trans-aconitate <=> (Z)-But-2-ene-1,2,3-tricarboxylate. Reaction R11264. No gene is listed for this step.
(4) (Z)-But-2-ene-1,2,3-tricarboxylate <=> (2S,3R)-3-Hydroxybutane-1,2,3-tricarboxylate. Reaction R04425. No gene is listed for this step.
(5) (2S,3R)-3-Hydroxybutane-1,2,3-tricarboxylate <=> Succinate. (2S,3R)-3-Hydroxybutane-1,2,3-tricarboxylate <=> Pyruvate + Succinate (R00409, EC 4.1.3.30). Catalysed by isocitrate/methylisocitrate lyase: B4U37_06570.
(6) Succinate <=> Fumarate. Reaction R02164 (B4U37_16285, B4U37_16280, B4U37_16290), as in step 8 of module M00009.
(7) Fumarate <=> (S)-Malate. Reaction R01082 (B4U37_04475), as in step 9 of module M00009.
(8) (S)-Malate <=> Oxaloacetate. Reaction R00342 (B4U37_16605), as in step 10 of module M00009. Alternatively: Reaction R00361 (B4U37_21285), as in step 10 of module M00009.

Pyrimidine deoxyribonucleotide biosynthesis, UDP => dTTP (module M00938, partly present):
(1) UDP <=> dUDP. Reaction R02018 (B4U37_06040, B4U37_14595, B4U37_14600, B4U37_06035), as in step 7 of module M00053.
(2) dUDP <=> dUTP. Reaction R02331 (B4U37_12815), as in step 8 of module M00053.
(3) dUTP <=> dUMP. Reaction R02100. No gene is listed for this step.
(4) dUMP <=> dTMP. dUMP + 5,10-Methylenetetrahydrofolate <=> Dihydrofolate + dTMP (R02101, EC 2.1.1.45). Catalysed by thymidylate synthase: B4U37_12230.
(5) dTMP <=> dTDP. ATP + dTMP <=> ADP + dTDP (R02094, EC 2.7.4.9). Catalysed by dTMP kinase: B4U37_00185.
(6) dTDP <=> dTTP. ATP + dTDP <=> ADP + dTTP (R02093, EC 2.7.4.6). Catalysed by nucleoside-diphosphate kinase: B4U37_12815.

Adenine ribonucleotide degradation, AMP => Urate (module M00958, partly present):
(1) AMP <=> IMP. Reaction R00181. No gene is listed for this step.
(2) IMP <=> Inosine. IMP + H2O <=> Inosine + Orthophosphate (R01126, EC 3.1.3.5). Catalysed by 5'-nucleotidase: B4U37_18445.
(3) From the substrate of step 1: AMP <=> Adenosine. AMP + H2O <=> Adenosine + Orthophosphate (R00183, EC 3.1.3.5). Catalysed by 5'-nucleotidase: B4U37_18445.
(4) Adenosine <=> Inosine. Adenosine + H2O <=> Inosine + Ammonia (R01560, EC 3.5.4.4). Catalysed by adenosine deaminase: B4U37_01000; purine-nucleoside/S-methyl-5'-thioadenosine phosphorylase / adenosine deaminase: B4U37_09545.
(5) Inosine <=> Hypoxanthine. Inosine + Orthophosphate <=> Hypoxanthine + alpha-D-Ribose 1-phosphate (R01863, EC 2.4.2.1). Catalysed by purine-nucleoside phosphorylase: B4U37_13250; purine-nucleoside phosphorylase: B4U37_11865; purine-nucleoside/S-methyl-5'-thioadenosine phosphorylase / adenosine deaminase: B4U37_09545.
(6) Hypoxanthine <=> Xanthine. Reaction R01768 or R01769. No gene is listed for this step.
(7) Xanthine <=> Urate. Reaction R02103 or R02107. No gene is listed for this step.

Staphyloxanthin biosynthesis, bacteria, farnesyl-PP => staphyloxanthin (module M01038, partly present):
(1) trans,trans-Farnesyl diphosphate <=> Presqualene diphosphate. 2 trans,trans-Farnesyl diphosphate <=> Diphosphate + Presqualene diphosphate (R00702, EC 2.5.1.96). Catalysed by 4,4'-diapophytoene synthase: B4U37_06815.
(2) Presqualene diphosphate <=> 4,4'-Diapophytoene. Presqualene diphosphate <=> 4,4'-Diapophytoene + Diphosphate (R09793, EC 2.5.1.96). Catalysed by 4,4'-diapophytoene synthase: B4U37_06815.
(3) 4,4'-Diapophytoene <=> 4,4'-Diaponeurosporene. 4,4'-Diapophytoene + 3 FAD <=> 4,4'-Diaponeurosporene + 3 FADH2 (R07653, EC 1.3.8.2). Catalysed by 4,4'-diapophytoene desaturase: B4U37_06805.
(4) 4,4'-Diaponeurosporene <=> 4,4'-Diaponeurosporen-4-al. 4,4'-Diaponeurosporene + 2 Reduced acceptor + 2 Oxygen <=> 4,4'-Diaponeurosporen-4-al + 2 Acceptor + 3 H2O (R09727, EC 1.14.99.44). Catalysed by diapolycopene oxygenase: B4U37_06820, B4U37_10405.
(5) 4,4'-Diaponeurosporen-4-al <=> 4,4'-Diaponeurosporenic acid. 4,4'-Diaponeurosporen-4-al + Reduced acceptor + Oxygen <=> 4,4'-Diaponeurosporenic acid + Acceptor + H2O (R09728, EC 1.2.99.-). Catalysed by diapolycopene oxygenase: B4U37_06820, B4U37_10405.
(6) 4,4'-Diaponeurosporenic acid <=> Glucosyl-4,4'-diaponeurosporenoate (R07655, EC 2.4.1.-). Catalysed by 4,4'-diaponeurosporenoate glycosyltransferase: B4U37_10410.
(7) Glucosyl-4,4'-diaponeurosporenoate <=> Staphyloxanthin. Reaction R07656. No gene is listed for this step.

Phenylalanine biosynthesis, chorismate => phenylpyruvate => phenylalanine (module M00024, partly present):
(1) Chorismate <=> Prephenate (R01715, EC 5.4.99.5). Catalysed by chorismate mutase: B4U37_12795; chorismate mutase: B4U37_15925; 3-deoxy-7-phosphoheptulonate synthase / chorismate mutase: B4U37_17020.
(2) Prephenate <=> Phenylpyruvate. Prephenate <=> Phenylpyruvate + H2O + CO2 (R01373, EC 4.2.1.51). Catalysed by prephenate dehydratase: B4U37_15920.
(3) Phenylpyruvate <=> L-Phenylalanine. L-Phenylalanine + 2-Oxoglutarate <=> Phenylpyruvate + L-Glutamate (R00694, EC 2.6.1.1, 2.6.1.9). Catalysed by aspartate aminotransferase: B4U37_12620; histidinol-phosphate aminotransferase: B4U37_11695, B4U37_12760.

Tyrosine biosynthesis, chorismate => HPP => tyrosine (module M00025, partly present):
(1) Chorismate <=> Prephenate. Reaction R01715 (B4U37_12795, B4U37_15925, B4U37_17020), as in step 1 of module M00024.
(2) Prephenate <=> 3-(4-Hydroxyphenyl)pyruvate. Prephenate + NAD+ <=> 3-(4-Hydroxyphenyl)pyruvate + CO2 + NADH + H+ (R01728, EC 1.3.1.12). Catalysed by prephenate dehydrogenase: B4U37_12755.
(3) 3-(4-Hydroxyphenyl)pyruvate <=> L-Tyrosine. L-Tyrosine + 2-Oxoglutarate <=> 3-(4-Hydroxyphenyl)pyruvate + L-Glutamate (R00734, EC 2.6.1.1, 2.6.1.9). Catalysed by aspartate aminotransferase: B4U37_12620; histidinol-phosphate aminotransferase: B4U37_11695, B4U37_12760.

Propanoyl-CoA metabolism, propanoyl-CoA => succinyl-CoA (module M00741, partly present):
(1) Propanoyl-CoA <=> (S)-Methylmalonyl-CoA. ATP + Propanoyl-CoA + HCO3- <=> ADP + Orthophosphate + (S)-Methylmalonyl-CoA (R01859, EC 6.4.1.3). Catalysed by propionyl-CoA carboxylase beta subunit: B4U37_13890.
(2) (S)-Methylmalonyl-CoA <=> (R)-Methylmalonyl-CoA. (R)-Methylmalonyl-CoA <=> (S)-Methylmalonyl-CoA (R02765, EC 5.1.99.1). Catalysed by methylmalonyl-CoA/ethylmalonyl-CoA epimerase: B4U37_13895.
(3) (R)-Methylmalonyl-CoA <=> Succinyl-CoA (R00833, EC 5.4.99.2). Catalysed by methylmalonyl-CoA mutase: B4U37_14050, B4U37_14055.

Assimilatory sulfate reduction, sulfate => H2S (module M00176, partly present):
(1) Sulfate <=> Adenylyl sulfate. ATP + Sulfate <=> Diphosphate + Adenylyl sulfate (R00529, EC 2.7.7.4). Catalysed by sulfate adenylyltransferase: B4U37_02465.
(2) Adenylyl sulfate <=> 3'-Phosphoadenylyl sulfate. ATP + Adenylyl sulfate <=> ADP + 3'-Phosphoadenylyl sulfate (R00509, EC 2.7.1.25). Catalysed by adenylylsulfate kinase: B4U37_02470.
(3) 3'-Phosphoadenylyl sulfate <=> Sulfite. Thioredoxin + 3'-Phosphoadenylyl sulfate <=> Thioredoxin disulfide + Sulfite + Adenosine 3',5'-bisphosphate (R02021, EC 1.8.4.8). Catalysed by phosphoadenosine phosphosulfate reductase: B4U37_02455.
(4) Sulfite <=> Hydrogen sulfide. Reaction R00858 or R00859. No gene is listed for this step.

Isoleucine biosynthesis, pyruvate => 2-oxobutanoate (module M00535, partly present):
(1) Pyruvate <=> (R)-2-Methylmalate. Reaction R07399. No gene is listed for this step.
(2) (R)-2-Methylmalate <=> 2-Methylmaleate. (R)-2-Methylmalate <=> 2-Methylmaleate + H2O (R03896, EC 4.2.1.35). Catalysed by 3-isopropylmalate/(R)-2-methylmalate dehydratase large subunit: B4U37_08665; 3-isopropylmalate/(R)-2-methylmalate dehydratase small subunit: B4U37_08670.
(3) 2-Methylmaleate <=> D-erythro-3-Methylmalate. 2-Methylmaleate + H2O <=> D-erythro-3-Methylmalate (R03898, EC 4.2.1.35). Catalysed by 3-isopropylmalate/(R)-2-methylmalate dehydratase large subunit: B4U37_08665; 3-isopropylmalate/(R)-2-methylmalate dehydratase small subunit: B4U37_08670.
(4) D-erythro-3-Methylmalate <=> 2-Oxobutanoate. 2-Oxobutanoate + CO2 + NADH + H+ <=> D-erythro-3-Methylmalate + NAD+ (R00994, EC 1.1.1.85). Catalysed by 3-isopropylmalate dehydrogenase: B4U37_08660.

Guanine ribonucleotide degradation, GMP => Urate (module M00959, partly present):
(1) GMP <=> Guanosine. GMP + H2O <=> Guanosine + Orthophosphate (R01227, EC 3.1.3.5). Catalysed by 5'-nucleotidase: B4U37_18445.
(2) Guanosine <=> Guanine. Guanosine + Orthophosphate <=> Guanine + alpha-D-Ribose 1-phosphate (R02147, EC 2.4.2.1). Catalysed by purine-nucleoside phosphorylase: B4U37_13250; purine-nucleoside phosphorylase: B4U37_11865; purine-nucleoside/S-methyl-5'-thioadenosine phosphorylase / adenosine deaminase: B4U37_09545.
(3) Guanine <=> Xanthine. Guanine + H2O <=> Xanthine + Ammonia (R01676, EC 3.5.4.3). Catalysed by guanine deaminase: B4U37_10825.
(4) Xanthine <=> Urate. Reaction R02103 or R02107. No gene is listed for this step.

Thiamine salvage pathway, HMP/HET => TMP (module M00899, partly present):
(1) 5-(2-Hydroxyethyl)-4-methylthiazole <=> 4-Methyl-5-(2-phosphooxyethyl)thiazole. Reaction R04448. No gene is listed for this step.
(2) New starting compound: 4-Amino-5-hydroxymethyl-2-methylpyrimidine <=> 4-Amino-2-methyl-5-(phosphooxymethyl)pyrimidine. ATP + 4-Amino-5-hydroxymethyl-2-methylpyrimidine <=> ADP + 4-Amino-2-methyl-5-(phosphooxymethyl)pyrimidine (R03471, EC 2.7.1.49). Catalysed by hydroxymethylpyrimidine/phosphomethylpyrimidine kinase: B4U37_06170.
(3) 4-Amino-2-methyl-5-(phosphooxymethyl)pyrimidine <=> 4-Amino-5-hydroxymethyl-2-methylpyrimidine diphosphate. Reaction R04509 (B4U37_06170), as in step 7 of module M00895.
(4) 4-Amino-5-hydroxymethyl-2-methylpyrimidine diphosphate + 4-Methyl-5-(2-phosphooxyethyl)thiazole <=> Thiamin monophosphate. 4-Amino-5-hydroxymethyl-2-methylpyrimidine diphosphate + 4-Methyl-5-(2-phosphooxyethyl)thiazole <=> Diphosphate + Thiamin monophosphate (R03223, EC 2.5.1.3). Catalysed by thiamine-phosphate pyrophosphorylase: B4U37_06175.

Serine biosynthesis, glycerate-3P => serine (module M00020, partly present):
(1) 3-Phospho-D-glycerate <=> 3-Phosphonooxypyruvate. 3-Phospho-D-glycerate + NAD+ <=> 3-Phosphonooxypyruvate + NADH + H+ (R01513, EC 1.1.1.95). Catalysed by D-3-phosphoglycerate dehydrogenase / 2-oxoglutarate reductase: B4U37_13010.
(2) 3-Phosphonooxypyruvate <=> O-Phospho-L-serine. O-Phospho-L-serine + 2-Oxoglutarate <=> 3-Phosphonooxypyruvate + L-Glutamate (R04173, EC 2.6.1.52). Catalysed by phosphoserine aminotransferase: B4U37_06420.
(3) O-Phospho-L-serine <=> L-Serine. Reaction R00582. No gene is listed for this step.

Acylglycerol degradation (module M00098, partly present):
(1) Triacylglycerol <=> 1,2-Diacyl-sn-glycerol. Triacylglycerol + H2O <=> 1,2-Diacyl-sn-glycerol + Fatty acid (R02250, EC 3.1.1.3). Catalysed by triacylglycerol lipase: B4U37_17600.
(2) 1,2-Diacyl-sn-glycerol <=> 1-Acylglycerol. 1,2-Diacyl-sn-glycerol + H2O <=> 1-Acylglycerol + Fatty acid (R02687, EC 3.1.1.3). Catalysed by triacylglycerol lipase: B4U37_17600.
(3) 1-Acylglycerol <=> Glycerol. Reaction R01351. No gene is listed for this step.

Glycogen degradation, glycogen => glucose-6P (module M00855, partly present):
(1) Starch <=> D-Glucose 1-phosphate. Starch + Orthophosphate <=> Amylose + D-Glucose 1-phosphate (R02111, EC 2.4.1.1). Catalysed by glycogen phosphorylase: B4U37_17605; pullulanase: B4U37_17140, B4U37_19775.
(2) D-Glucose 1-phosphate <=> D-Glucose 6-phosphate (R08639, EC 5.4.2.2). Catalysed by phosphoglucomutase: B4U37_05815.

Further reactions:
* 3-Hydroxypropionyl-CoA <=> Propenoyl-CoA. 3-Hydroxypropionyl-CoA <=> Propenoyl-CoA + H2O (R03045, EC 4.2.1.17). Catalysed by enoyl-CoA hydratase: B4U37_11785.
* 3-Oxo-OPC8-CoA <=> OPC6-CoA. OPC6-CoA + Acetyl-CoA <=> CoA + 3-Oxo-OPC8-CoA (R07891, EC 2.3.1.16). Catalysed by acetyl-CoA acyltransferase: B4U37_08505, B4U37_18585.
* 3-Oxo-OPC6-CoA <=> OPC4-CoA. OPC4-CoA + Acetyl-CoA <=> CoA + 3-Oxo-OPC6-CoA (R07895, EC 2.3.1.16). Catalysed by acetyl-CoA acyltransferase: B4U37_08505, B4U37_18585.
* 3-Oxo-OPC4-CoA <=> (+)-7-Isojasmonic acid CoA. (+)-7-Isojasmonic acid CoA + Acetyl-CoA <=> CoA + 3-Oxo-OPC4-CoA (R07899, EC 2.3.1.16). Catalysed by acetyl-CoA acyltransferase: B4U37_08505, B4U37_18585.
* Pyruvate <=> Oxaloacetate. ATP + Pyruvate + HCO3- <=> ADP + Orthophosphate + Oxaloacetate (R00344, EC 6.4.1.1). Catalysed by pyruvate carboxylase: B4U37_09210.
* (R)-3-Hydroxybutanoyl-CoA <=> Crotonoyl-CoA. (R)-3-Hydroxybutanoyl-CoA <=> Crotonoyl-CoA + H2O (R03027, EC 4.2.1.55). Catalysed by 3-hydroxybutyryl-CoA dehydratase: B4U37_16600.
* (2S)-Ethylmalonyl-CoA <=> (2R)-Ethylmalonyl-CoA (R09979, EC 5.1.99.1). Catalysed by methylmalonyl-CoA/ethylmalonyl-CoA epimerase: B4U37_13895.
* 2-Oxoglutarate <=> L-Glutamate. L-Glutamate + NADP+ + H2O <=> 2-Oxoglutarate + Ammonia + NADPH + H+ (R00248, EC 1.4.1.13, 1.4.1.3). Catalysed by glutamate dehydrogenase (NAD(P)+): B4U37_19745; glutamate synthase (NADPH) large chain: B4U37_05250.
* D-Erythrose 4-phosphate + Glycerone phosphate <=> Sedoheptulose 1,7-bisphosphate. Sedoheptulose 1,7-bisphosphate <=> Glycerone phosphate + D-Erythrose 4-phosphate (R01829, EC 4.1.2.13). Catalysed by fructose-bisphosphate aldolase, class II: B4U37_20515.
* Cobyrinate <=> Cob(II)yrinate a,c diamide. Cobyrinate + 2 L-Glutamine + 2 ATP + 2 H2O <=> Cob(II)yrinate a,c diamide + 2 L-Glutamate + 2 ADP + 2 Orthophosphate (R05815, EC 6.3.5.11). Catalysed by cobyrinic acid a,c-diamide synthase: B4U37_11570.
* 5-Oxopentanoate <=> Glutarate. 5-Oxopentanoate + NAD+ + H2O <=> Glutarate + NADH + H+ (R02401, EC 1.2.1.20). Catalysed by succinate-semialdehyde dehydrogenase / glutarate-semialdehyde dehydrogenase: gabD (B4U37_11630).
* L-Lysine <=> D-Lysine (R00460, EC 5.1.1.10). Catalysed by amino-acid racemase: B4U37_03345.
* L-2-Aminoadipate <=> 2-Oxoadipate. L-2-Aminoadipate + 2-Oxoglutarate <=> 2-Oxoadipate + L-Glutamate (R01939, EC 2.6.1.39). Catalysed by 2-aminoadipate transaminase: B4U37_04610.
* Hydrogenobyrinate <=> Hydrogenobyrinate a,c diamide. Hydrogenobyrinate + 2 L-Glutamine + 2 ATP + 2 H2O <=> Hydrogenobyrinate a,c diamide + 2 Orthophosphate + 2 L-Glutamate + 2 ADP (R05224, EC 6.3.5.9). Catalysed by cobyrinic acid a,c-diamide synthase: B4U37_11570.
* Hydroxypyruvate <=> D-Glycerate. D-Glycerate + NAD+ <=> Hydroxypyruvate + NADH + H+ (R01388, EC 1.1.1.26). Catalysed by glyoxylate reductase: B4U37_18350.
* 2-Phosphoglycolate <=> Glycolate. 2-Phosphoglycolate + H2O <=> Glycolate + Orthophosphate (R01334, EC 3.1.3.18). Catalysed by phosphoglycolate phosphatase: B4U37_02690, B4U37_13745.
* Glycolate + Oxygen <=> Glyoxylate + Hydrogen peroxide (R00475, EC 1.1.3.15). Catalysed by glycolate dehydrogenase FAD-linked subunit: B4U37_04430; glycolate dehydrogenase iron-sulfur subunit: B4U37_04425.
* Glyoxylate + L-Glutamate <=> 2-Oxoglutarate + Glycine. Glycine + 2-Oxoglutarate <=> Glyoxylate + L-Glutamate (R00372, EC 2.6.1.-). Catalysed by 2-aminoadipate transaminase: B4U37_04610.
* Glyoxylate <=> Glycine. L-Alanine + Glyoxylate <=> Pyruvate + Glycine (R00369, EC 2.6.1.-). Catalysed by 2-aminoadipate transaminase: B4U37_04610.
* Uridine <=> alpha-D-Ribose 1-phosphate. Uridine + Orthophosphate <=> Uracil + alpha-D-Ribose 1-phosphate (R01876, EC 2.4.2.2). Catalysed by pyrimidine-nucleoside phosphorylase: deoA (B4U37_13245).
* 2-Methoxy-6-all-trans-polyprenyl-1,4-benzoquinol <=> 5-Methoxy-2-methyl-3-(all-trans-polyprenyl)benzene-1,4-diol. S-Adenosyl-L-methionine + 2-Methoxy-6-all-trans-polyprenyl-1,4-benzoquinol <=> S-Adenosyl-L-homocysteine + 5-Methoxy-2-methyl-3-(all-trans-polyprenyl)benzene-1,4-diol (R09737, EC 2.1.1.201). Catalysed by demethylmenaquinone methyltransferase / 2-methoxy-6-polyprenyl-1,4-benzoquinol methylase: B4U37_12825.
* UDP-glucose <=> UDP-glucuronate. UDP-glucose + H2O + 2 NAD+ <=> UDP-glucuronate + 2 NADH + 2 H+ (R00286, EC 1.1.1.22). Catalysed by UDPglucose 6-dehydrogenase: B4U37_19335.
* D-Mannose 1-phosphate <=> GDP-mannose. GTP + D-Mannose 1-phosphate <=> Diphosphate + GDP-mannose (R00885, EC 2.7.7.13). Catalysed by mannose-1-phosphate guanylyltransferase: B4U37_14965.
* Oxaloacetate <=> L-Aspartate. L-Aspartate + 2-Oxoglutarate <=> Oxaloacetate + L-Glutamate (R00355, EC 2.6.1.1). Catalysed by aspartate aminotransferase: B4U37_12620.
* N-Acetyl-L-citrulline <=> L-Citrulline. N-Acetyl-L-citrulline + H2O <=> Acetate + L-Citrulline (R09107, EC 3.5.1.16). Catalysed by acetylornithine deacetylase: B4U37_11940.
* Anthraniloyl-CoA <=> 2-Methylquinolin-4-ol. Anthraniloyl-CoA + 2 Malonyl-CoA <=> 2-Methylquinolin-4-ol + 3 CO2 + 3 CoA (R12049, EC 2.3.1.-). Catalysed by acyl carrier protein: B4U37_09800.
* Indoleglycerol phosphate <=> Indole. Indoleglycerol phosphate <=> Indole + D-Glyceraldehyde 3-phosphate (R02340, EC 4.2.1.20). Catalysed by tryptophan synthase alpha chain: B4U37_12765; tryptophan synthase beta chain: B4U37_12770.
* Acetate <=> Acetyl-CoA. ATP + Acetate + CoA <=> AMP + Diphosphate + Acetyl-CoA (R00235, EC 6.2.1.1). Catalysed by acetyl-CoA synthetase: B4U37_16890, B4U37_16985.
* 5,10-Methylenetetrahydrofolate <=> 5-Methyltetrahydrofolate. 5-Methyltetrahydrofolate + NAD+ <=> 5,10-Methylenetetrahydrofolate + NADH + H+ (R07168, EC 1.5.1.54). Catalysed by methionine synthase / methylenetetrahydrofolate reductase (NADH): B4U37_01235.
* 2-Oxo-3-hydroxy-4-phosphobutanoate <=> O-Phospho-4-hydroxy-L-threonine. O-Phospho-4-hydroxy-L-threonine + 2-Oxoglutarate <=> 2-Oxo-3-hydroxy-4-phosphobutanoate + L-Glutamate (R05085, EC 2.6.1.52). Catalysed by phosphoserine aminotransferase: B4U37_06420.
* Thiamin monophosphate <=> Thiamine. Thiamin monophosphate + H2O <=> Thiamine + Orthophosphate (R02135, EC 3.1.3.1, 3.1.3.100). Catalysed by alkaline phosphatase: B4U37_11065; ribosome biogenesis GTPase / thiamine phosphate phosphatase: B4U37_08375, B4U37_09720.
* Thiamine <=> Thiamin diphosphate. ATP + Thiamine <=> AMP + Thiamin diphosphate (R00619, EC 2.7.6.2). Catalysed by thiamine pyrophosphokinase: B4U37_09735.
* UDP-N-acetyl-alpha-D-glucosamine <=> UDP-2-acetamido-4-dehydro-2,6-dideoxyglucose. UDP-N-acetyl-alpha-D-glucosamine <=> UDP-2-acetamido-4-dehydro-2,6-dideoxyglucose + H2O (R10266, EC 4.2.1.135). Catalysed by UDP-N-acetylglucosamine 4,6-dehydratase: B4U37_20125.
* 2-trans,6-trans-Farnesal <=> Farnesoic acid. 2-trans,6-trans-Farnesal + NAD+ + H2O <=> Farnesoic acid + NADH + H+ (R08146, EC 1.2.1.3). Catalysed by aldehyde dehydrogenase (NAD+): B4U37_04090, B4U37_11775.
* Dethiobiotin <=> Biotin. Dethiobiotin + Sulfur donor + 2 S-Adenosyl-L-methionine + 2 e- + 2 H+ <=> Biotin + 2 L-Methionine + 2 5'-Deoxyadenosine (R01078, EC 2.8.1.6). Catalysed by biotin synthase: B4U37_01335.
* L-Threonine <=> 2-Oxobutanoate. L-Threonine <=> 2-Oxobutanoate + Ammonia (R00996, EC 4.3.1.19). Catalysed by threonine dehydratase: B4U37_08625.
* 7,8-Dihydroneopterin 3'-triphosphate <=> 6-Pyruvoyltetrahydropterin. 7,8-Dihydroneopterin 3'-triphosphate <=> 6-Pyruvoyltetrahydropterin + Triphosphate (R04286, EC 4.2.3.12). Catalysed by 6-pyruvoyltetrahydropterin/6-carboxytetrahydropterin synthase: B4U37_07945.
* Ammonia <=> L-Glutamine. ATP + L-Glutamate + Ammonia <=> ADP + Orthophosphate + L-Glutamine (R00253, EC 6.3.1.2). Catalysed by glutamine synthetase: B4U37_10440.
* (2R)-3-Sulfolactate <=> 3-Sulfopyruvate. (2R)-3-Sulfolactate + NAD+ <=> 3-Sulfopyruvate + NADH + H+ (R07136, EC 1.1.1.37). Catalysed by malate dehydrogenase: B4U37_16605.
* L-Arginine <=> L-Ornithine + Urea. L-Arginine + H2O <=> L-Ornithine + Urea (R00551, EC 3.5.3.1). Catalysed by arginase: B4U37_00945.
* 3-(4-Hydroxyphenyl)pyruvate <=> Homogentisate. 3-(4-Hydroxyphenyl)pyruvate + Oxygen <=> Homogentisate + CO2 (R02521, EC 1.13.11.27). Catalysed by 4-hydroxyphenylpyruvate dioxygenase: B4U37_11700.
* Homogentisate <=> 4-Maleylacetoacetate. Homogentisate + Oxygen <=> 4-Maleylacetoacetate (R02519, EC 1.13.11.5). Catalysed by homogentisate 1,2-dioxygenase: B4U37_11680.
* Propanoyl-CoA <=> Propenoyl-CoA. Electron-transferring flavoprotein + Propanoyl-CoA <=> Reduced electron-transferring flavoprotein + Propenoyl-CoA (R04432, EC 1.3.8.1). Catalysed by butyryl-CoA dehydrogenase: B4U37_20560.
* 3-Oxopropanoate <=> Acetyl-CoA. 3-Oxopropanoate + CoA + NAD+ <=> Acetyl-CoA + CO2 + NADH + H+ (R00705, EC 1.2.1.18, 1.2.1.27). Catalysed by malonate-semialdehyde dehydrogenase (acetylating) / methylmalonate-semialdehyde dehydrogenase: B4U37_15640.
* 3-Oxopropanoate <=> Acetyl-CoA. 3-Oxopropanoate + CoA + NADP+ <=> Acetyl-CoA + CO2 + NADPH + H+ (R00706, EC 1.2.1.18). Catalysed by malonate-semialdehyde dehydrogenase (acetylating) / methylmalonate-semialdehyde dehydrogenase: B4U37_15640.
* O-Phospho-L-homoserine <=> L-Threonine. O-Phospho-L-homoserine + H2O <=> L-Threonine + Orthophosphate (R01466, EC 4.2.3.1). Catalysed by threonine synthase: B4U37_18340.
* Acetoacetate <=> (R)-3-Hydroxybutanoate. (R)-3-Hydroxybutanoate + NAD+ <=> Acetoacetate + NADH + H+ (R01361, EC 1.1.1.30). Catalysed by 3-hydroxybutyrate dehydrogenase: B4U37_13030, B4U37_17255.
* L-Serine <=> Pyruvate. L-Serine <=> Pyruvate + Ammonia (R00220, EC 4.3.1.17, 4.3.1.19). Catalysed by L-serine dehydratase: B4U37_09765, B4U37_09770; threonine dehydratase: B4U37_08625.
* 3-Aminopropanal <=> beta-Alanine. 3-Aminopropanal + NAD+ + H2O <=> beta-Alanine + NADH + H+ (R00904, EC 1.2.1.3). Catalysed by aldehyde dehydrogenase (NAD+): B4U37_04090, B4U37_11775.
* L-Histidine <=> Hercynine. L-Histidine + 3 S-Adenosyl-L-methionine + H+ <=> Hercynine + 3 S-Adenosyl-L-homocysteine (R01169, EC 2.1.1.44). Catalysed by L-histidine Nalpha-methyltransferase: B4U37_02540.
* Decaprenol phosphate + UDP-N-acetyl-D-glucosamine <=> GlcNAc-pyrophosphoryldecaprenol. UDP-N-acetyl-D-glucosamine + Decaprenol phosphate <=> UMP + GlcNAc-pyrophosphoryldecaprenol (R12075, EC 2.7.8.35). Catalysed by UDP-GlcNAc:undecaprenyl-phosphate/decaprenyl-phosphate GlcNAc-1-phosphate transferase: B4U37_19315.
* 1D-myo-Inositol 3-phosphate <=> myo-Inositol. 1D-myo-Inositol 3-phosphate + H2O <=> myo-Inositol + Orthophosphate (R01187, EC 3.1.3.25). Catalysed by myo-inositol-1(or 4)-monophosphatase: B4U37_09140.
* N4-Acetylaminobutanal <=> 4-Acetamidobutanoate. N4-Acetylaminobutanal + NAD+ + H2O <=> 4-Acetamidobutanoate + NADH + H+ (R05050, EC 1.2.1.3). Catalysed by aldehyde dehydrogenase (NAD+): B4U37_04090, B4U37_11775.
* UDP-alpha-D-galactose <=> UDP-glucose. UDP-glucose <=> UDP-alpha-D-galactose (R00291, EC 5.1.3.2). Catalysed by UDP-glucose 4-epimerase: B4U37_19760.
* 1-Acyl-sn-glycerol 3-phosphate <=> Phosphatidate. Phosphatidate + CoA <=> 1-Acyl-sn-glycerol 3-phosphate + Acyl-CoA (R02241, EC 2.3.1.51). Catalysed by 1-acyl-sn-glycerol-3-phosphate acyltransferase: B4U37_12220, B4U37_12910.
* [Lipoyl-carrier protein E2]-N6-octanoyl-L-lysine <=> Enzyme N6-(dihydrolipoyl)lysine. [Lipoyl-carrier protein E2]-N6-octanoyl-L-lysine + [Fe-S] cluster scaffold protein carrying a [4Fe-4S]2+ cluster + 2 S-Adenosyl-L-methionine + 2 Reduced [2Fe-2S] ferredoxin + 8 H+ <=> Enzyme N6-(dihydrolipoyl)lysine + [Fe-S] cluster scaffold protein + 2 Hydrogen sulfide + 4 Fe2+ + 2 L-Methionine + 2 5'-Deoxyadenosine + 2 Oxidized [2Fe-2S] ferredoxin (R12423, EC 2.8.1.8). Catalysed by lipoyl synthase: B4U37_18400.
* 2,5-Dioxopentanoate <=> 2-Oxoglutarate. 2,5-Dioxopentanoate + NADP+ + H2O <=> 2-Oxoglutarate + NADPH + H+ (R00264, EC 1.2.1.3). Catalysed by aldehyde dehydrogenase (NAD+): B4U37_04090, B4U37_11775.
* 1,6-Anhydro-N-acetyl-beta-muramate <=> N-Acetylmuramic acid 6-phosphate. ATP + 1,6-Anhydro-N-acetyl-beta-muramate + H2O <=> ADP + N-Acetylmuramic acid 6-phosphate (R12755, EC 2.7.1.170). Catalysed by anhydro-N-acetylmuramic acid kinase: B4U37_04420.
* Succinate semialdehyde <=> Succinate. Succinate semialdehyde + NAD+ + H2O <=> Succinate + NADH + H+ (R00713, EC 1.2.1.16). Catalysed by succinate-semialdehyde dehydrogenase / glutarate-semialdehyde dehydrogenase: gabD.
* Succinate semialdehyde <=> Succinate. Succinate semialdehyde + NADP+ + H2O <=> Succinate + NADPH + H+ (R00714, EC 1.2.1.16, 1.2.1.79). Catalysed by succinate-semialdehyde dehydrogenase / glutarate-semialdehyde dehydrogenase: gabD.
* alpha-D-Glucose 6-phosphate <=> D-Glucose 1-phosphate. D-Glucose 1-phosphate <=> alpha-D-Glucose 6-phosphate (R00959, EC 5.4.2.2). Catalysed by phosphoglucomutase: B4U37_05815.
* L-Ornithine <=> D-Ornithine (R00672, EC 5.1.1.10). Catalysed by amino-acid racemase: B4U37_03345.
* L-Arogenate <=> L-Phenylalanine. L-Arogenate <=> L-Phenylalanine + H2O + CO2 (R00691, EC 4.2.1.51). Catalysed by prephenate dehydratase: B4U37_15920.
* L-Glutamate 5-semialdehyde <=> L-Glutamate. L-Glutamate 5-semialdehyde + NADP+ + H2O <=> L-Glutamate + NADPH + H+ (R13148, EC 1.2.1.88). Catalysed by 1-pyrroline-5-carboxylate dehydrogenase: B4U37_02395.
* Nitrite <=> Ammonia. Ammonia + 2 H2O + 6 Oxidized ferredoxin <=> Nitrite + 6 Reduced ferredoxin + 6 H+ (R00790, EC 1.7.7.1). Catalysed by ferredoxin-nitrite reductase: B4U37_02475.
* UDP-N-acetyl-alpha-D-glucosamine <=> UDP-N-acetyl-D-mannosamine (R00420, EC 5.1.3.14). Catalysed by UDP-N-acetylglucosamine 2-epimerase (non-hydrolysing): B4U37_07255.
* Hexadecanoic acid <=> Palmitoyl-CoA. ATP + Hexadecanoic acid + CoA <=> AMP + Palmitoyl-CoA + Diphosphate (R01280, EC 6.2.1.3). Catalysed by long-chain-fatty-acid---CoA ligase: B4U37_06540, B4U37_16345.
* Ubiquinone + NADH + H+ => Ubiquinol + NAD+. Ubiquinone + NADH + H+ + 4 H+ <=> Ubiquinol + NAD+ + 4 H+ (R11945, EC 7.1.1.2). Catalysed by NADH-quinone oxidoreductase subunit A: B4U37_20345; NADH-quinone oxidoreductase subunit B: B4U37_20340; NADH-quinone oxidoreductase subunit C: B4U37_20335; NADH-quinone oxidoreductase subunit D: B4U37_20330; NADH-quinone oxidoreductase subunit H: B4U37_20325; NADH-quinone oxidoreductase subunit I: B4U37_20320; NADH-quinone oxidoreductase subunit J: B4U37_20315; NADH-quinone oxidoreductase subunit K: B4U37_20310; NADH-quinone oxidoreductase subunit L: B4U37_20305; NADH-quinone oxidoreductase subunit M: B4U37_20300; NADH-quinone oxidoreductase subunit N: B4U37_20295.
* D-Ribose 5-phosphate <=> 5-Phospho-alpha-D-ribose 1-diphosphate. ATP + D-Ribose 5-phosphate <=> AMP + 5-Phospho-alpha-D-ribose 1-diphosphate (R01049, EC 2.7.6.1). Catalysed by ribose-phosphate pyrophosphokinase: B4U37_00295.
* D-Ribose 5-phosphate + D-Glyceraldehyde 3-phosphate + L-Glutamine <=> Pyridoxal phosphate. D-Ribose 5-phosphate + D-Glyceraldehyde 3-phosphate + L-Glutamine <=> Pyridoxal phosphate + L-Glutamate + 3 H2O + Orthophosphate (R10089, EC 4.3.3.6). Catalysed by pyridoxal 5'-phosphate synthase pdxS subunit: B4U37_00085; pyridoxal 5'-phosphate synthase pdxT subunit: B4U37_00090.
